One subsystem of Path2Models BMID000000142487, a genome-scale metabolic model of Escherichia coli (strain ATCC 55124 / KO11): 1 reaction and 1 gene.
The model assigns no subsystems; reactions are grouped by the KEGG pathway of their KEGG reaction, so a group may be only a fragment of its pathway. Arrows are two-way because the pipeline did not curate directions.

1. delta2-isopentenyl-diphosphate:tRNA isopentenyltransferase, EC 2.5.1.75, 2.5.1.8
   Dimethylallyl diphosphate + polynucleotide ⇌ diphosphate(3-) + tRNA containing 6-isopentenyladenosine  (intracellular)
   Genes: KO11_22480

Subsystem: Zeatin biosynthesis